Tryptophan metabolism - Rhodococcus opacus B4
KEGG pathway rop00380
Organism: Rhodococcus opacus B4 (Prokaryotes > Bacteria > Actinomycetota > Rhodococcus)
The steps and any description are KEGG's general ones. This genome's genes are matched to them by orthology.
Class: Metabolism > Amino acid metabolism

[Tryptophan metabolism, tryptophan => kynurenine => 2-aminomuconate (module M00038, partly present)]
1) L-Tryptophan => L-Formylkynurenine. L-Tryptophan + Oxygen <=> L-Formylkynurenine (R00678, EC 1.13.11.11). Catalysed by tryptophan 2,3-dioxygenase: ROP_14750.
2) L-Formylkynurenine => L-Kynurenine. Reaction R01959. No gene is listed for this step.
3) L-Kynurenine => 3-Hydroxy-L-kynurenine. Reaction R01960. No gene is listed for this step.
4) 3-Hydroxy-L-kynurenine => 3-Hydroxyanthranilate. 3-Hydroxy-L-kynurenine + H2O <=> 3-Hydroxyanthranilate + L-Alanine (R02668, EC 3.7.1.3). Catalysed by kynureninase: ROP_14740.
5) 3-Hydroxyanthranilate => 2-Amino-3-carboxymuconate semialdehyde. Reaction R02665. No gene is listed for this step.
6) 2-Amino-3-carboxymuconate semialdehyde => 2-Aminomuconate semialdehyde. 2-Amino-3-carboxymuconate semialdehyde <=> 2-Aminomuconate semialdehyde + CO2 (R04323, EC 4.1.1.45). Catalysed by aminocarboxymuconate-semialdehyde decarboxylase: cmtD (ROP_46400).
7) 2-Aminomuconate semialdehyde => 2-Aminomuconate. 2-Aminomuconate semialdehyde + NAD+ + H2O <=> 2-Aminomuconate + H+ + NADH (R03889, EC 1.2.1.32). Catalysed by aminomuconate-semialdehyde/2-hydroxymuconate-6-semialdehyde dehydrogenase: ROP_54040, ROP_37370.

[Further reactions]
* 3-Hydroxyanthranilate => Cinnavalininate. 2 3-Hydroxyanthranilate + 4 Oxygen <=> Cinnavalininate + 2 Superoxide + 2 Hydrogen peroxide + 2 H+ (R02670, EC 1.11.1.21, 1.11.1.6). Catalysed by catalase: katE (ROP_36800), katA (ROP_59990), katA (ROP_42190), ROP_26040; catalase-peroxidase: katG (ROP_53190).
* Indole-3-acetaldehyde => Indole-3-acetate. Indole-3-acetaldehyde + NAD+ + H2O <=> Indole-3-acetate + NADH + H+ (R02678, EC 1.2.1.3). Catalysed by aldehyde dehydrogenase (NAD+): ROP_28700, ROP_25250, ROP_47610, ROP_71390, ROP_52320, ROP_pROB01-04030, ROP_71150, ROP_pROB02-01220, ROP_45660, ROP_45020, ROP_17840, pcd (ROP_04830), ROP_25550, ROP_28560.
* (Indol-3-yl)acetamide => Indole-3-acetate. (Indol-3-yl)acetamide + H2O <=> Indole-3-acetate + Ammonia (R03096, EC 3.5.1.4). Catalysed by amidase: ROP_09580, ROP_38890, ROP_43220, ROP_48950, ROP_37880, ROP_60870, ROP_32890.
* L-Formylkynurenine => Formylanthranilate. L-Formylkynurenine + H2O <=> Formylanthranilate + L-Alanine (R03936, EC 3.7.1.3). Catalysed by kynureninase: ROP_14740.
* L-Kynurenine => Anthranilate. L-Kynurenine + H2O <=> Anthranilate + L-Alanine (R00987, EC 3.7.1.3). Catalysed by kynureninase: ROP_14740.
* 3-Hydroxykynurenamine => 4,8-Dihydroxyquinoline. 3-Hydroxykynurenamine + Oxygen <=> 4,8-Dihydroxyquinoline + Ammonia + Hydrogen peroxide (R04907, EC 1.4.3.4). Catalysed by monoamine oxidase: lao (ROP_16910), ROP_14410, ROP_04530, ROP_28640, ROP_57750.
* 2-Oxoadipate => Glutaryl-CoA. 2-Oxoadipate + CoA + NAD+ <=> Glutaryl-CoA + CO2 + NADH + H+ (R01933, EC 1.2.1.-). Catalysed by dihydrolipoyl dehydrogenase: lpd (ROP_18580), lpd (ROP_26490), lpd (ROP_29090); 2-oxoglutarate dehydrogenase E2 component (dihydrolipoamide succinyltransferase): ROP_36120, ROP_72240.
* Glutaryl-CoA => Crotonoyl-CoA. Glutaryl-CoA + Electron-transferring flavoprotein <=> Crotonoyl-CoA + Reduced electron-transferring flavoprotein + CO2 (R02488, EC 1.3.8.6). Catalysed by glutaryl-CoA dehydrogenase: gcdH (ROP_23800), gcdH (ROP_20160).
* Crotonoyl-CoA => (S)-3-Hydroxybutanoyl-CoA. (S)-3-Hydroxybutanoyl-CoA <=> Crotonoyl-CoA + H2O (R03026, EC 4.2.1.17). Catalysed by enoyl-CoA hydratase: echA (ROP_44960), echA (ROP_12410), ROP_65060; 3-hydroxyacyl-CoA dehydrogenase / enoyl-CoA hydratase / 3-hydroxybutyryl-CoA epimerase: fadB (ROP_25300), fadB (ROP_41320).
* (S)-3-Hydroxybutanoyl-CoA => Acetoacetyl-CoA. (S)-3-Hydroxybutanoyl-CoA + NAD+ <=> Acetoacetyl-CoA + NADH + H+ (R01975, EC 1.1.1.35). Catalysed by 3-hydroxyacyl-CoA dehydrogenase / enoyl-CoA hydratase / 3-hydroxybutyryl-CoA epimerase: fadB.
* Acetoacetyl-CoA => Acetyl-CoA. 2 Acetyl-CoA <=> CoA + Acetoacetyl-CoA (R00238, EC 2.3.1.16, 2.3.1.9). Catalysed by acetyl-CoA C-acetyltransferase: ROP_46530, pcaF (ROP_10560), ROP_24610, ROP_37620, ROP_47770, ROP_47820, ROP_17880, ROP_11670, ROP_71760, ROP_32540, ROP_58770, ROP_59020, ROP_27190, ROP_27210, ROP_30620, ROP_45440, fadA (ROP_52500), ROP_53020, ROP_53920, ROP_22440, ROP_15540, fadA (ROP_41310), fadA (ROP_25310), ROP_52980.
* 5-Hydroxykynurenamine => 4,6-Dihydroxyquinoline. 5-Hydroxykynurenamine + H2O + Oxygen <=> 4,6-Dihydroxyquinoline + Ammonia + Hydrogen peroxide + H2O (R04908, EC 1.4.3.4). Catalysed by monoamine oxidase: lao, ROP_14410, ROP_04530, ROP_28640, ROP_57750.
* Serotonin => 5-Hydroxyindoleacetaldehyde. Serotonin + H2O + Oxygen <=> 5-Hydroxyindoleacetaldehyde + Ammonia + Hydrogen peroxide (R02908, EC 1.4.3.4). Catalysed by monoamine oxidase: lao, ROP_14410, ROP_04530, ROP_28640, ROP_57750.
* 5-Hydroxyindoleacetaldehyde => 5-Hydroxyindoleacetate. 5-Hydroxyindoleacetaldehyde + NAD+ + H2O <=> 5-Hydroxyindoleacetate + H+ + NADH (R04903, EC 1.2.1.3). Catalysed by aldehyde dehydrogenase (NAD+): ROP_28700, ROP_25250, ROP_47610, ROP_71390, ROP_52320, ROP_pROB01-04030, ROP_71150, ROP_pROB02-01220, ROP_45660, ROP_45020, ROP_17840, pcd, ROP_25550, ROP_28560.
* Tryptamine => Indole-3-acetaldehyde. Tryptamine + H2O + Oxygen <=> Indole-3-acetaldehyde + Ammonia + Hydrogen peroxide (R02173, EC 1.4.3.4). Catalysed by monoamine oxidase: lao, ROP_14410, ROP_04530, ROP_28640, ROP_57750.

[Compounds on the reference map, across all species]
Acetyl-CoA; L-Tryptophan; Anthranilate; 2-Oxoadipate; L-Kynurenine; Indolepyruvate; Acetoacetyl-CoA; Tryptamine; Indole; Glutaryl-CoA; 3-Hydroxyanthranilate; Indole-3-acetaldehyde; 5-Hydroxy-L-tryptophan; Serotonin; Crotonoyl-CoA; Indole-3-acetate; Indole-3-ethanol; N-Acetylserotonin; 7,8-Dihydroxykynurenate; (S)-3-Hydroxybutanoyl-CoA; 7,8-Dihydro-7,8-dihydroxykynurenate; 4-(2-Aminophenyl)-2,4-dioxobutanoate; Melatonin; 4-Hydroxy-2-quinolinecarboxylic acid; 2-Aminophenol; 2-Aminophenoxazin-3-one; N-Acetylisatin; 2-Aminomuconate; N-Acetylindoxyl; Xanthurenic acid; (Indol-3-yl)acetamide; L-Formylkynurenine; 2,3-Dihydroxyindole; Indole-3-acetaldehyde oxime; 3-Indoleacetonitrile; 3-Hydroxy-L-kynurenine; (Indol-3-yl)glycolaldehyde; gamma-Oxalocrotonate; 2-Formylaminobenzaldehyde; Quinolinate; 2-Aminomuconate semialdehyde; 2-Amino-3-carboxymuconate semialdehyde; 5-Hydroxyindoleacetaldehyde; 5-Hydroxyindoleacetate; 3-Hydroxykynurenamine; 4,8-Dihydroxyquinoline; 5-Hydroxykynurenamine; 4,6-Dihydroxyquinoline; Cinnavalininate; 5-(3'-Carboxy-3'-oxopropenyl)-4,6-dihydroxypicolinate; Formyl-N-acetyl-5-methoxykynurenamine; 6-Hydroxymelatonin; 3-Methylindolepyruvate; 4-(2-Amino-3-hydroxyphenyl)-2,4-dioxobutanoate; 5-Hydroxyindolepyruvate; Formyl-5-hydroxykynurenamine; 5-Hydroxy-N-formylkynurenine; 5-Hydroxykynurenine; 4-(2-Amino-5-hydroxyphenyl)-2,4-dioxobutanoate; Formylanthranilate; 5-(2'-Formylethyl)-4,6-dihydroxypicolinate; 5-(2'-Carboxyethyl)-4,6-dihydroxypicolinate; 5-(3'-Carboxy-3'-oxopropyl)-4,6-dihydroxypicolinate; Indoxyl; 5-Methoxytryptamine; 5-Methoxyindoleacetate; 6-Hydroxykynurenate; 8-Methoxykynurenate; 3-Methoxyanthranilate; 5-Hydroxyindoleacetylglycine; 3-Methyldioxyindole; 2-Formaminobenzoylacetate; Glucobrassicin; N-Methylserotonin; N-Methyltryptamine; Skatole; Picolinic acid; Indolylmethylthiohydroximate; Indolylmethyl-desulfoglucosinolate; S-(Indolylmethylthiohydroximoyl)-L-cysteine; N-Hydroxyl-tryptamine; (R)-(Indol-3-yl)lactate; 2-Oxoindole-3-acetate

[Related pathways]
* Glycolysis / Gluconeogenesis; Benzoate degradation; Phenylalanine, tyrosine and tryptophan biosynthesis; Aminobenzoate degradation; Nicotinate and nicotinamide metabolism
